Cardiolipin Biosynthesis CL(11:0/11:0/24:0/a-25:0) (SMP0182689, PW184381)

Organism: Homo sapiens
Category: Metabolite Pathway / Metabolic

Summary
Cardiolipin (CL) is an important component of the inner mitochondrial membrane where it constitutes about 20% of the total lipid composition. It is essential for the optimal function of numerous enzymes that are involved in mitochondrial energy metabolism (Wikipedia). Cardiolipin biosynthesis occurs mainly in the mitochondria, but there also exists an alternative synthesis route for CDP-diacylglycerol that takes place in the endoplasmic reticulum. This second route may supplement this pathway. All membrane-localized enzymes are coloured dark green in the image. First, dihydroxyacetone phosphate (or glycerone phosphate) from glycolysis is used by the cytosolic enzyme glycerol-3-phosphate dehydrogenase [NAD(+)] to synthesize sn-glycerol 3-phosphate. Second, the mitochondrial outer membrane enzyme glycerol-3-phosphate acyltransferase esterifies an acyl-group to the sn-1 position of sn-glycerol 3-phosphate to form 1-acyl-sn-glycerol 3-phosphate (lysophosphatidic acid or LPA). Third, the enzyme 1-acyl-sn-glycerol-3-phosphate acyltransferase converts LPA into phosphatidic acid (PA or 1,2-diacyl-sn-glycerol 3-phosphate) by esterifying an acyl-group to the sn-2 position of the glycerol backbone. PA is then transferred to the inner mitochondrial membrane to continue cardiolipin synthesis. Fourth, magnesium-dependent phosphatidate cytidylyltransferase catalyzes the conversion of PA into CDP-diacylglycerol. Fifth, CDP-diacylglycerol--glycerol-3-phosphate 3-phosphatidyltransferase synthesizes phosphatidylglycerophosphate (PGP). Sixth, phosphatidylglycerophosphatase and protein-tyrosine phosphatase dephosphorylates PGP to form phosphatidylglycerol (PG). Last, cardiolipin synthase catalyzes the synthesis of cardiolipin by transferring a phosphatidyl group from a second CDP-diacylglycerol to PG. It requires a divalent metal cation cofactor.

References
PMID 16678169, PMID 21173190, PMID 22409430, PMID 18238778, PMID 16460752, PMID 24549054, PMID 7772607, PMID 14702039, PMID 17974005